Path2Models BMID000000140993: Tropane, piperidine and pyridine alkaloid biosynthesis
Organism: Planctomyces brasiliensis (strain ATCC 49424 / DSM 5305 / JCM 21570 / NBRC 103401 / IFAM 1448)
3 reactions and 5 genes.
The model assigns no subsystems; reactions are grouped by the KEGG pathway of their KEGG reaction, so a group may be only a fragment of its pathway. Arrows are two-way because the pipeline did not curate directions.

- 2-oxoglutarate + L-phenylalanine <=> keto-phenylpyruvate + L-glutamate in the intracellular. L-Phenylalanine:2-oxoglutarate aminotransferase (EC 2.6.1.1, 2.6.1.24, 2.6.1.42, 2.6.1.5, 2.6.1.57, 2.6.1.58, 2.6.1.60, 2.6.1.7, 2.6.1.9), encoded by Plabr_0866 or Plabr_3956 or MetaCyc_GH5Q_4519_MONOMER or MetaCyc_GH5Q_2394_MONOMER or MetaCyc_GH5Q_4001_MONOMER.
- pyruvate + L-phenylalanine <=> keto-phenylpyruvate + L-alanine zwitterion in the intracellular. L-phenylalanine:pyruvate aminotransferase (EC 2.6.1.58), encoded by Plabr_0866 or Plabr_3956.
- H(+) + H2O + L-1-piperideine-6-carboxylate <=> allysine zwitterion in the intracellular. (S)-2-Amino-6-oxohexanoate hydro-lyase (spontaneous) (EC 1.4.1.18), no gene assigned.